One subsystem of 211110.3 (emmamglass/PATHGENN), a genome-scale metabolic model of Streptococcus agalactiae NEM316: 14 reactions and 7 genes.
The model file names no subsystems; reactions are grouped by the subsystem or pathway that their identifiers have in BiGG, VMH, KEGG or MetaCyc, so a group may be only a fragment of its pathway.
Identifiers like san:gbs1789 are KEGG genes, often of other species, which seem to stand in for this genome's matching genes.

- 1-4-Dihydroxy-2-naphthoate + Phytyl diphosphate => Demethylphylloquinone + CO2 + PPi + 2 H+ in the cytosol. rxn04673 (EC 2.5.1.-), encoded by san:gbs1789.
- S-Adenosyl-L-methionine + Demethylphylloquinone => Vitamin K1 + S-Adenosyl-homocysteine + H+ in the cytosol. rxn04674 (EC 2.1.1.163), encoded by chy:CHY_1809 or sab:SAB0036.
- 2-Polyprenyl-6-methoxy-1,4-benzoquinone + S-Adenosyl-L-methionine <=> 2-Polyprenyl-3-methyl-6-methoxy-1,4-benzoquinone + S-Adenosyl-homocysteine + H+ in the cytosol. R08774 (EC 2.1.1.201), encoded by chy:CHY_1809 or sab:SAB0036.
- S-Adenosyl-L-methionine + 2dmmq7 <=> S-Adenosyl-homocysteine + H+ + mql7 in the cytosol. S-Adenosyl-L-Methione:Demethylmenaquinone Methyltransferase (EC 2.1.1.163), encoded by chy:CHY_1809 or sab:SAB0036.
- Demethylmenaquinol + S-Adenosyl-L-methionine <=> S-Adenosyl-homocysteine + H+ + Menaquinol in the cytosol. S-adenosyl-L-methione:demethylmenaquinol methyltransferase (EC 2.1.1.163), encoded by chy:CHY_1809 or sab:SAB0036.
- 2-Octaprenyl-3-methyl-5-hydroxy-6-methoxy-1,4-benzoquinone + S-Adenosyl-L-methionine <=> Ubiquinone-8 + S-Adenosyl-homocysteine + 3 H+ in the cytosol. R05614 (EC 2.1.1.64), encoded by vbh:CMV30_13695.
- 2-Octaprenyl-6-hydroxyphenol + S-Adenosyl-L-methionine <=> 2-Octaprenyl-6-methoxyphenol + S-Adenosyl-homocysteine + H+ in the cytosol. S-Adenosyl-L-Methionine:3-(All-Trans-Octaprenyl)Benzene-1,2-Diol 2-O-Methyltransferase (EC 2.1.1.222), encoded by vbh:CMV30_13695.
- 3-Polyprenylcatechol + S-Adenosyl-L-methionine <=> 2-Polyprenyl-6-methoxyphenol + S-Adenosyl-homocysteine + H+ in the cytosol. S-Adenosyl-L-Methionine:3-Polyprenylcatechol 1-O-Methyltransferase; (EC 2.1.1.-, 2.1.1.222), encoded by vbh:CMV30_13695.
- 2-Polyprenyl-3-methyl-5-hydroxy-6-methoxy-1,4-benzoquinone + S-Adenosyl-L-methionine <=> S-Adenosyl-homocysteine + Q in the cytosol. R08781 (EC 2.1.1.114, 2.1.1.64), encoded by vbh:CMV30_13695.
- mql7 + NADH + H+ <=> Menaquinol + NAD in the cytosol. Nadh:Menaquinone Oxidoreductase (EC 1.6.5.2), encoded by apak:AP3564_02830.
- 2-Octaprenyl-6-methoxy-1,4-benzoquinone + S-Adenosyl-L-methionine => 2-Octaprenyl-3-methyl-6-methoxy-1,4-benzoquinone + S-Adenosyl-homocysteine + H+ in the cytosol. rxn03397_c (EC 2.1.1.201), encoded by chy:CHY_1809 or sab:SAB0036.
- L-Tyrosine + 2-Oxoglutarate <=> p-hydroxyphenylpyruvate + L-Glutamate in the cytosol. Tyrosine Transaminase (EC 2.6.1.1, 2.6.1.5, 2.6.1.57), encoded by mdv:C5Q96_00430.
- delta-Tocopherol + S-Adenosyl-L-methionine => beta-Tocopherol + S-Adenosyl-homocysteine + H+ in the cytosol. RXN-2562 (EC 2.1.1.95), encoded by mmt:Metme_4393.
- gamma-Tocopherol + S-Adenosyl-L-methionine => Vitamin E + S-Adenosyl-homocysteine + H+ in the cytosol. S-adenosyl-L-methionine:gamma-tocopherol 5-O-methyltransferase (EC 2.1.1.95), encoded by mmt:Metme_4393.

Subsystem: Ubiquinone and other terpenoid-quinone biosynthesis